One subsystem of Path2Models BMID000000140924, a genome-scale metabolic model of Thermoanaerobacter italicus (strain DSM 9252 / Ab9): 36 reactions and 59 genes.
The model assigns no subsystems; reactions are grouped by the KEGG pathway of their KEGG reaction, so a group may be only a fragment of its pathway. Arrows are two-way because the pipeline did not curate directions.

reaction | equation | compartment | EC | gene rule | PMID
UDP-glucose 4-epimerase | UDP-D-glucose(2-) <-> UDP-alpha-D-galactose | intracellular | 5.1.3.2 | Thit_0665 or Thit_1722 or MetaCyc_GHTM_1777_MONOMER | -
UDP-glucose:alpha-D-galactose-1-phosphate uridylyltransferase | alpha-D-galactose 1-phosphate(2-) + UDP-D-glucose(2-) <-> alpha-D-glucose 1-phosphate(2-) + UDP-alpha-D-galactose | intracellular | 2.7.7.12 | Thit_0231 or Thit_1724 or MetaCyc_GHTM_245_MONOMER or MetaCyc_GHTM_1779_MONOMER | -
alpha-D-Glucose 1-phosphate 1,6-phosphomutase | alpha-D-glucose 6-phosphate(2-) <-> alpha-D-glucose 1-phosphate(2-) | intracellular | 5.4.2.10, 5.4.2.2, 5.4.2.5, 5.4.2.6, 5.4.2.8 | Thit_0714 or MetaCyc_GHTM_743_MONOMER | -
UTP:alpha-D-glucose-1-phosphate uridylyltransferase | H(+) + diphosphate(3-) + UDP-D-glucose(2-) <-> H(+) + UTP (3-) + alpha-D-glucose 1-phosphate(2-) | intracellular | 2.7.7.9 | Thit_0715 or Thit_0906 or MetaCyc_GHTM_744_MONOMER or MetaCyc_GHTM_939_MONOMER | -
UTP:N-acetyl-alpha-D-glucosamine-1-phosphate uridylyltransferase | H(+) + diphosphate(3-) + UDP-N-acetyl-alpha-D-glucosamine(2-) <-> H(+) + UTP (3-) + N-acetyl-alpha-D-glucosamine 1-phosphate(2-) | intracellular | 2.7.7.23 | Thit_2240 or MetaCyc_GHTM_2312_MONOMER | -
Acetyl-CoA:D-glucosamine-1-phosphate N-acetyltransferase | H(+) + CoA + N-acetyl-alpha-D-glucosamine 1-phosphate(2-) <-> acetyl-CoA(4-) + alpha-D-glucosamine 1-phosphate(1-) | intracellular | 2.3.1.157 | Thit_2240 or MetaCyc_GHTM_2312_MONOMER | -
acetyl-CoA:D-glucosamine-6-phosphate N-acetyltransferase | H(+) + CoA + N-acetyl-D-glucosamine 6-phosphate <-> acetyl-CoA(4-) + 2-ammonio-2-deoxy-D-glucopyranose 6-phosphate(1-) | intracellular | 2.3.1.4 | Thit_0203 | -
L-glutamine:D-fructose-6-phosphate isomerase (deaminating) | L-glutamine zwitterion + beta-D-fructofuranose 6-phosphate(2-) <-> 2-ammonio-2-deoxy-D-glucopyranose 6-phosphate(1-) + L-glutamate | intracellular | 2.6.1.16 | Thit_1906 or Thit_0985 or Thit_1531 or MetaCyc_GHTM_1962_MONOMER | -
D-glucosamine-6-phosphate aminohydrolase (ketol isomerizing) | H2O + 2-ammonio-2-deoxy-D-glucopyranose 6-phosphate(1-) <-> NH4(+) + beta-D-fructofuranose 6-phosphate(2-) | intracellular | 3.5.99.6 | Thit_0985 or Thit_1531 or Thit_1906 or MetaCyc_GHTM_1020_MONOMER | -
alpha-D-Glucose 6-phosphate ketol-isomerase | beta-D-fructofuranose 6-phosphate(2-) <-> alpha-D-glucose 6-phosphate(2-) | intracellular | 5.3.1.9 | Thit_1603 or MetaCyc_GHTM_1658_MONOMER | -
Protein-N(pai)-phosphohistidine:sugar N(pai)-phosphotransferase | 2 H(+) + alpha-D-glucose 6-phosphate(2-) + Protein histidine <-> D-glucopyranose + Protein N(pi)-phospho-L-histidine | intracellular | 2.7.1.69 | Thit_0441 | -
Protein-N(pai)-phosphohistidine:sugar N(pai)-phosphotransferase | 2 H(+) + D-mannopyranose 6-phosphate(2-) + Protein histidine <-> D-mannopyranose + Protein N(pi)-phospho-L-histidine | intracellular | 2.7.1.69 | Thit_0165 or Thit_0166 or Thit_0167 or Thit_0168 | -
Protein-N(pai)-phosphohistidine:sugar N(pai)-phosphotransferase | 2 H(+) + N-acetyl-beta-muramate 6-phosphate + Protein histidine <-> N-acetylmuramate + Protein N(pi)-phospho-L-histidine | intracellular | 2.7.1.69 | Thit_0441 | -
Protein-N(pai)-phosphohistidine:sugar N(pai)-phosphotransferase | 2 H(+) + N-acetyl-D-glucosamine 6-phosphate + Protein histidine <-> N-acetyl-D-glucosamine + Protein N(pi)-phospho-L-histidine | intracellular | 2.7.1.69 | Thit_0440 | -
chitobiose N-acetylglucosaminohydrolase | N,N'-diacetylchitobiose + H2O <-> 2 N-acetyl-D-glucosamine | intracellular | 3.2.1.52 | Thit_0201 | -
ATP:D-mannose 6-phosphotransferase | H(+) + D-mannopyranose 6-phosphate(2-) + ADP <-> D-mannopyranose + ATP | intracellular | 2.7.1.1, 2.7.1.7 | Thit_0165 or Thit_0166 or Thit_0167 or Thit_0168 | -
ATP:alpha-D-glucose 6-phosphotransferase | H(+) + alpha-D-glucose 6-phosphate(2-) + ADP <-> ATP + alpha-D-glucose | intracellular | 2.7.1.1, 2.7.1.2 | Thit_0081 or Thit_1762 | -
Polyphosphate:D-glucose 6-phosphotransferase | an oligophosphate + alpha-D-glucose <-> an oligophosphate + alpha-D-glucose 6-phosphate(2-) | intracellular | 2.7.1.63 | Thit_0081 or Thit_1762 | -
ATP:D-fructose 6-phosphotransferase | H(+) + ADP + beta-D-fructofuranose 6-phosphate(2-) <-> beta-D-fructofuranose + ATP | intracellular | 2.7.1.1, 2.7.1.4 | Thit_1688 or Thit_2103 or MetaCyc_GHTM_1743_MONOMER | -
D-mannose-6-phosphate aldose-ketose-isomerase | beta-D-fructofuranose 6-phosphate(2-) <-> D-mannopyranose 6-phosphate(2-) | intracellular | 5.3.1.8 | Thit_1541 or MetaCyc_GHTM_1592_MONOMER | -
D-mannose 6-phosphate 1,6-phosphomutase | alpha-D-mannose 1-phosphate(2-) <-> D-mannopyranose 6-phosphate(2-) | intracellular | 5.4.2.8 | Thit_0714 or Thit_1807 or MetaCyc_GHTM_743_MONOMER | -
N-Acetyl-D-glucosamine-6-phosphate amidohydrolase | H2O + N-acetyl-D-glucosamine 6-phosphate <-> acetate + 2-ammonio-2-deoxy-D-glucopyranose 6-phosphate(1-) | intracellular | 3.5.1.25 | Thit_0203 or MetaCyc_GHTM_217_MONOMER | -
D-Glucosamine 1-phosphate 1,6-phosphomutase | alpha-D-glucosamine 1-phosphate(1-) <-> 2-ammonio-2-deoxy-D-glucopyranose 6-phosphate(1-) | intracellular | 5.4.2.10, 5.4.2.2 | Thit_1907 or MetaCyc_GHTM_1963_MONOMER | -
UTP:alpha-D-galactose-1-phosphate uridylyltransferase | H(+) + diphosphate(3-) + UDP-alpha-D-galactose <-> H(+) + UTP (3-) + alpha-D-galactose 1-phosphate(2-) | intracellular | 2.7.7.10 | Thit_0231 or Thit_1724 | -
ATP:D-galactose 1-phosphotransferase | H(+) + alpha-D-galactose 1-phosphate(2-) + ADP <-> ATP + D-galactopyranose | intracellular | 2.7.1.6 | Thit_1723 | -
UDP-N-acetyl-D-glucosamine 2-epimerase | H2O + UDP-N-acetyl-alpha-D-glucosamine(2-) <-> H(+) + UDP + N-acetyl-alpha-D-mannosamine | intracellular | 3.2.1.-, 3.2.1.183, 5.1.3.14 | Thit_0133 | -
phosphoenolpyruvate:N-acetyl-D-mannosamine C-(1-carboxyvinyl)transferase (phosphate-hydrolysing, 2-carboxy-2-oxoethyl-forming) | H2O + N-acetyl-alpha-D-mannosamine + phosphoenolpyruvate <-> N-acetylneuraminate + phosphate | intracellular | 2.5.1.56, 4.1.3.19 | Thit_0481 | -
CTP:N-acetylneuraminate cytidylyltransferase | H(+) + diphosphate(3-) + CMP-N-acetyl-beta-neuraminate <-> N-acetylneuraminate + CTP(3-) | intracellular | 2.7.7.43 | Thit_0484 | -
CTP:N-glycoloylneuraminate cytidylyltransferase | H(+) + diphosphate(3-) + CMP-N-glycoloyl-beta-neuraminate(2-) <-> N-glycoloylneuraminate + CTP(3-) | intracellular | 2.7.7.43 | Thit_0484 | -
UDP-N-acetyl-D-glucosamine 2-epimerase | UDP-N-acetyl-alpha-D-glucosamine(2-) <-> UDP-N-acetyl-alpha-D-mannosamine | intracellular | 5.1.3.14 | Thit_0133 or MetaCyc_GHTM_147_MONOMER or MetaCyc_GHTM_497_MONOMER | -
Phosphoenolpyruvate:UDP-N-acetyl-D-glucosamine 1-carboxyvinyl-transferase | UDP-N-acetyl-alpha-D-glucosamine(2-) + phosphoenolpyruvate <-> UDP-N-acetyl-3-O-(1-carboxylatovinyl)-alpha-D-glucosamine + phosphate | intracellular | 2.5.1.7 | Thit_0136 or Thit_1481 or Thit_2307 or MetaCyc_GHTM_150_MONOMER or MetaCyc_GHTM_1523_MONOMER or MetaCyc_GHTM_2379_MONOMER | -
UDP-N-acetylmuramate:NADP+ oxidoreductase | H(+) + NADH(2-) + UDP-N-acetyl-3-O-(1-carboxylatovinyl)-alpha-D-glucosamine <-> UDP-N-acetyl-alpha-D-muramate + NAD(+) | intracellular | 1.1.1.158 | Thit_1648 | -
UDP-N-acetylmuramate:NADP+ oxidoreductase | H(+) + UDP-N-acetyl-3-O-(1-carboxylatovinyl)-alpha-D-glucosamine + NADPH <-> NADP(+) + UDP-N-acetyl-alpha-D-muramate | intracellular | 1.1.1.158 | Thit_1648 or MetaCyc_GHTM_1703_MONOMER | -
phosphoenolpyruvate:N-acetyl-D-mannosamine-6-phosphate C-(1-carboxyvinyl)transferase (phosphate-hydrolysing, 2-carboxy-2-oxoethyl-forming) | N-acetyl-D-mannosamine-6-phosphate + H2O + phosphoenolpyruvate <-> N-acetylneuraminate-9-phosphate + phosphate | intracellular | 2.5.1.56, 2.5.1.57 | Thit_0481 or MetaCyc_GHTM_498_MONOMER | -
GTP:alpha-D-mannose-1-phosphate guanylyltransferase | H(+) + GTP + alpha-D-mannose 1-phosphate(2-) <-> diphosphate(3-) + GDP-alpha-D-mannose | intracellular | 2.7.7.13 | Thit_0055 or Thit_0657 or Thit_1807 or MetaCyc_GHTM_686_MONOMER | -
GDP:D-mannose-1-phosphate guanylyltransferase | H(+) + GDP-alpha-D-mannose + phosphate <-> H(+) + GDP(2-) + alpha-D-mannose 1-phosphate(2-) | intracellular | 2.7.7.22 | Thit_0055 or Thit_0657 or Thit_1807 | -

Genes: Thit_0441, Thit_1603, MetaCyc_GHTM_1658_MONOMER, Thit_0714, MetaCyc_GHTM_743_MONOMER, Thit_0081, Thit_1762, Thit_0715, Thit_0906, MetaCyc_GHTM_744_MONOMER, MetaCyc_GHTM_939_MONOMER, Thit_0165, Thit_0166, Thit_0167, Thit_0168, Thit_1688, Thit_2103, MetaCyc_GHTM_1743_MONOMER, Thit_1541, MetaCyc_GHTM_1592_MONOMER, Thit_1807, Thit_0055, Thit_0657, MetaCyc_GHTM_686_MONOMER, Thit_0665, Thit_1722, MetaCyc_GHTM_1777_MONOMER, Thit_0231, Thit_1724, MetaCyc_GHTM_245_MONOMER, MetaCyc_GHTM_1779_MONOMER, Thit_1723, Thit_1906, Thit_0985, Thit_1531, MetaCyc_GHTM_1962_MONOMER, Thit_2240, MetaCyc_GHTM_2312_MONOMER, Thit_0133, Thit_0484, MetaCyc_GHTM_1020_MONOMER, Thit_0203, MetaCyc_GHTM_217_MONOMER, Thit_1907, MetaCyc_GHTM_1963_MONOMER, MetaCyc_GHTM_147_MONOMER, MetaCyc_GHTM_497_MONOMER, Thit_0136, Thit_1481, Thit_2307, MetaCyc_GHTM_150_MONOMER, MetaCyc_GHTM_1523_MONOMER, MetaCyc_GHTM_2379_MONOMER, Thit_1648, MetaCyc_GHTM_1703_MONOMER, Thit_0481, Thit_0201, Thit_0440, MetaCyc_GHTM_498_MONOMER

Subsystem: Amino sugar and nucleotide sugar metabolism